AGORA2 Escherichia coli DEC14A: Bile acid metabolism
Organism: Escherichia coli DEC14A
6 reactions and 3 genes.

- Cholate + NAD+ ⇌ 3alpha,12alpha-Dihydroxy-7-oxo-5beta-cholanate + H+ + NADH in the cytosol. 7-alpha-hydroxysteroid dehydrogenase, no gene assigned.
- Cholate [periplasm] + NAD+ [cytosol] ⇌ 3alpha,12alpha-Dihydroxy-7-oxo-5beta-cholanate [periplasm] + H+ [cytosol] + NADH [cytosol]. 7-alpha hydroxysteroid dehydrogenase, NAD+ dependent, cholate specific, periplasmatic, no gene assigned.
- chenodeoxycholate [periplasm] + NAD+ [cytosol] ⇌ 7-Dehydrochenodeoxycholate [periplasm] + H+ [cytosol] + NADH [cytosol]. 7-alpha hydroxysteroid dehydrogenase, NAD+ dependent, chenodeoxycholate specific, periplasmatic, no gene assigned.
- Glycodeoxycholic Acid + H2O → deoxycholic acid + Glycine + H+ in the periplasm. Glycodeoxycholate hydrolysis by bile salt hydrolase (EC 3.5.1.24), periplasmatic, no gene assigned.
- 3alpha,7alpha,12alpha,24-Tetrahydroxy-5beta-cholestanoyl-CoA + NAD+ ⇌ 3alpha,7alpha,12alpha-trihydroxy-24-oxo-5beta-cholestan-26-oyl-CoA(4-) + H+ + NADH in the cytosol. rxn03289, encoded by BE34_RS10655 or BE34_RS15080 or BE34_RS03480.
- H2O + Taurodeoxycholic acid → deoxycholic acid + Taurine in the periplasm. Taurodeoxycholate hydrolysis by bile salt hydrolase (EC 3.5.1.24), periplasmatic, no gene assigned.

Genes: BE34_RS10655, BE34_RS15080, BE34_RS03480